1,5-anhydrofructose degradation in an organism or community that the file does not name
Subsystem of Rectum.out.p_ctg.gfa.seq.fa.len.circular.fa.121 (ParkinsonLab/ChickenGIT_modeling), a genome-scale metabolic model of an organism or community that the file does not name. It holds 4 reactions and 1 gene.

reaction | equation | compartment | EC | gene rule | PMID
rxn00558_c0: D-glucose-6-phosphate aldose-ketose-isomerase | D-glucose-6-phosphate <-> D-fructose-6-phosphate | cytosol | 5.3.1.9 | Rectum_out_p_ctg_gfa_seq_fa_len_circular_654085_652835 | -
rxn02380_c0: beta-D-Glucose 6-phosphate ketol-isomerase | beta-D-Glucose 6-phosphate <-> D-fructose-6-phosphate | cytosol | 5.3.1.9 | Rectum_out_p_ctg_gfa_seq_fa_len_circular_654085_652835 | -
rxn01977_c0: alpha-D-Glucose 6-phosphate ketol-isomerase | D-glucose-6-phosphate <-> beta-D-Glucose 6-phosphate | cytosol | 5.3.1.9 | Rectum_out_p_ctg_gfa_seq_fa_len_circular_654085_652835 | -
rxn15364_c0: alpha-D-Glucose 6-phosphate ketol-isomerase | 6-O-phosphonato-alpha-D-glucopyranose <-> 6-O-phosphonato-beta-D-fructofuranose | cytosol | 5.3.1.9 | Rectum_out_p_ctg_gfa_seq_fa_len_circular_654085_652835 | -